A KEGG organism pathway
Organism: Haloarcula hispanica ATCC 33960 (Prokaryotes > Archaea > Methanobacteriota > Haloarcula)
The steps and any description are KEGG's general ones. This genome's genes are matched to them by orthology.

## Reactions
  UDP-glucose => UDP-glucuronate. UDP-glucose + H2O + 2 NAD+ <=> UDP-glucuronate + 2 NADH + 2 H+ (R00286, EC 1.1.1.22). Catalysed by UDPglucose 6-dehydrogenase: ugd1 (HAH_0489).
  D-Glucuronolactone <=> D-Glucarate. D-Glucuronolactone + NAD+ + 2 H2O <=> D-Glucarate + NADH + H+ (R02957, EC 1.2.1.3). Catalysed by aldehyde dehydrogenase (NAD+): aldY1 (HAH_0949), aldY4 (HAH_2483), aldY2 (HAH_2904), aldY5 (HAH_4360).
  2,5-Dioxopentanoate <=> 2-Oxoglutarate. 2,5-Dioxopentanoate + NADP+ + H2O <=> 2-Oxoglutarate + NADPH + H+ (R00264, EC 1.2.1.26, 1.2.1.3). Catalysed by aldehyde dehydrogenase (NAD+): aldY1, aldY4, aldY2, aldY5; 2,5-dioxopentanoate dehydrogenase: aldY3 (HAH_0292).
  2-Dehydro-3-deoxy-D-xylonate <=> 2,5-Dioxopentanoate. 2-Dehydro-3-deoxy-D-xylonate <=> 2,5-Dioxopentanoate + H2O (R09186, EC 4.2.1.141). Catalysed by 2-dehydro-3-deoxy-D-arabinonate dehydratase: HAH_1926.

Name of this pathway: Ascorbate and aldarate metabolism - Haloarcula hispanica ATCC 33960
KEGG pathway hhi00053
Class: Metabolism > Carbohydrate metabolism
